Homologous recombination - Achromobacter sp. 77
KEGG pathway acho03440
Organism: Achromobacter sp. 77 (Prokaryotes > Bacteria > Betaproteobacteria > Achromobacter)
Derived from the reference map by orthology, which does not show that the pathway is active here.
Only part of this genome's gene assignments is listed here.
Class: Genetic Information Processing > Replication and repair

[Genes]
  pnp (H4P35_05045): polyribonucleotide nucleotidyltransferase [K00962; EC 2.7.7.8]
  ruvC (H4P35_04440): crossover junction endodeoxyribonuclease RuvC [K01159; EC 3.1.21.10]
  H4P35_07525: replicative DNA helicase [K02314; EC 5.6.2.3]
  H4P35_08780: DNA primase [K02316; EC 2.7.7.101]
  polA (H4P35_07380): DNA polymerase I [K02335; EC 2.7.7.7]
  dnaE (H4P35_08280): DNA polymerase III subunit alpha [K02337; EC 2.7.7.7]
  H4P35_00010: DNA polymerase III subunit beta [K02338; EC 2.7.7.7]
  H4P35_06095: DNA polymerase III subunit chi [K02339; EC 2.7.7.7]
  H4P35_19495: DNA polymerase III subunit delta [K02340; EC 2.7.7.7]
  holB (H4P35_11190): DNA polymerase III subunit delta' [K02341; EC 2.7.7.7]
  dnaQ (H4P35_03075): DNA polymerase III subunit epsilon [K02342; EC 2.7.7.7]
  H4P35_19635: 3'-5' exonuclease [K02342; EC 2.7.7.7]
  dnaX (H4P35_20040): DNA polymerase III subunit gamma\/tau [K02343; EC 2.7.7.7]
  priB (H4P35_07505): primosomal replication protein N [K02686]
  ssb (H4P35_26435): single-strand DNA-binding protein [K03111]
  H4P35_00295: DNA topoisomerase III [K03169; EC 5.6.2.1]
  ruvA (H4P35_04435): Holliday junction branch migration protein RuvA [K03550]
  ruvB (H4P35_04420): Holliday junction branch migration DNA helicase RuvB [K03551; EC 5.6.2.4]
  recA (H4P35_07655): recombination protein RecA [K03553]
  recX (H4P35_07660): regulatory protein [K03565]
  recO (H4P35_06050): DNA repair protein RecO (recombination protein O) [K03584]
  recN (H4P35_04660): DNA repair protein RecN (Recombination protein N) [K03631]
  recQ (H4P35_04400): DNA helicase RecQ [K03654; EC 5.6.2.4]
  recG (H4P35_12645): ATP-dependent DNA helicase RecG [K03655; EC 5.6.2.4]
  H4P35_15810: UvrD-helicase domain-containing protein [K03657; EC 5.6.2.4]
  H4P35_17270: ATP-dependent helicase [K03657; EC 5.6.2.4]
  H4P35_01870: primosomal protein N' [K04066; EC 5.6.2.4]
  recR (H4P35_20030): recombination protein RecR [K06187]
  recJ (H4P35_15485): single-stranded-DNA-specific exonuclease [K07462; EC 3.1.-.-]
